Fatty Acid Degradation in an organism or community that the file does not name
Subsystem of SRR9275336.asm1 (Gibbons-Lab/2021_microbiome_course_data), a genome-scale metabolic model of an organism or community that the file does not name. It holds 4 reactions and 7 genes.
The model file names no subsystems; reactions are grouped by the subsystem or pathway that their identifiers have in BiGG, VMH, KEGG or MetaCyc, so a group may be only a fragment of its pathway.

reaction | equation | compartment | EC | gene rule | PMID
ACOAD3: Acyl-CoA dehydrogenase (octanoyl-CoA) | Nicotinamide adenine dinucleotide + Octanoyl-CoA (n-C8:0CoA) ⇌ H+ + Nicotinamide adenine dinucleotide - reduced + Trans-Oct-2-enoyl-CoA | cytosol | 1.3.99.3 | - | -
FACOAL140: Fatty acid  CoA ligase  tetradecanoate | ATP + Coenzyme A + Tetradecanoate (n-C14:0) → AMP + Diphosphate + Tetradecanoyl-CoA (n-C14:0CoA) | cytosol | - | k141_31_13 or k141_77_8 or k141_81_63 or k141_86_45 or k141_95_198 | -
HBCE: 3 hydroxyacyl CoA dehydratase  3 hydroxybutanoyl CoA | (S)-3-Hydroxybutanoyl-CoA ⇌ (R)-3-Hydroxybutyryl-CoA | cytosol | - | k141_95_70 | -
HBRCH: R hydroxy acyl CoA thioesterase  C40 | (R)-3-Hydroxybutyryl-CoA + H2O → (R)-3-Hydroxybutanoate + Coenzyme A + H+ | cytosol | - | k141_95_268 | -

Genes: k141_31_13, k141_77_8, k141_81_63, k141_86_45, k141_95_198, k141_95_70, k141_95_268